One subsystem of heat_YPD_2 (sysyboom/iCNG99), a genome-scale metabolic model of an organism or community that the file does not name: 4 reactions.
The model file names no subsystems; reactions are grouped by the subsystem or pathway that their identifiers have in BiGG, VMH, KEGG or MetaCyc, so a group may be only a fragment of its pathway.

1. Amine:oxygen oxidoreductase (deaminating) (copper-containing)
   O2 + N-Methylputrescine -> H2O2 + NH3 + 1-Methylpyrrolinium  (cytosol)

2. diamine oxidase
   O2 + H2O + Cadaverine -> H2O2 + NH3 + 5-Aminopentanal  (cytosol)

3. carboxylesterase
   H2O + Cocaine -> H+ + Methyl ecgonine + Benzoate  (ex)

4. 2-Aminoadipate 6-semialdehyde
   H2O + H+ + delta1-Piperideine-6-L-carboxylate -> Allysine  (cytosol)

Subsystem: Tropane, piperidine and pyridine alkaloid biosynthesis